EMBL GEMs Rodentibacter heylii 1998236014: Fatty acid activation
Organism: Rodentibacter heylii 1998236014
3 reactions and 2 genes.
The model file names no subsystems; reactions are grouped by the subsystem or pathway that their identifiers have in BiGG, VMH, KEGG or MetaCyc, so a group may be only a fragment of its pathway.

reaction | equation | compartment | EC | gene rule | PMID
FACOAL160: Fatty acid  CoA ligase  hexadecanoate | ATP + CoA + Hexadecanoate (n-C16:0) => AMP + Palmitoyl-CoA (n-C16:0CoA) + Diphosphate | cytosol | 6.2.1.3 | WP_077462672.1 or WP_077462786.1 | -
FACOAL161: Fatty acid  CoA ligase  hexadecenoate | ATP + CoA + Hexadecenoate (n-C16:1) => AMP + Hexadecenoyl-CoA (n-C16:1CoA) + Diphosphate | cytosol | - | WP_077462672.1 | -
FACOAL181: Fatty acid  CoA ligase  octadecenoate | ATP + CoA + Octadecenoate (n-C18:1) => AMP + Octadecenoyl-CoA (n-C18:1CoA) + Diphosphate | cytosol | - | WP_077462672.1 | -

Genes: WP_077462672.1, WP_077462786.1